AGORA2 Clostridium botulinum A str ATCC 3502: Lysine metabolism
Organism: Clostridium botulinum A str ATCC 3502
10 reactions and 11 genes.

1. 4-hydroxy-tetrahydrodipicolinate synthase (4HTHDS)
   L-Aspartate 4-semialdehyde + Pyruvate ⇌ 4-hydroxy-tetrahydrodipicolinate + H2O + H+  (cytosol)
   Genes: 413999.7.3131.peg

2. 4-hydroxy-tetrahydrodipicolinate reductase (4HTHDR)
   4-hydroxy-tetrahydrodipicolinate + H+ + NADH ⇌ H2O + NAD+ + 2,3,4,5-Tetrahydrodipicolinate  (cytosol)
   Genes: 413999.7.3132.peg or 413999.7.788.peg

3. L,L-diaminopimelate aminotransferase (irreversible) (26DAPLLATi)
   L-glutamate + H2O + H+ + 2,3,4,5-Tetrahydrodipicolinate → LL-2,6-Diaminoheptanedioate + 2-Oxoglutarate  (cytosol)
   Genes: 413999.7.3134.peg

4. diaminopimelate epimerase (DAPE), EC 5.1.1.7
   LL-2,6-Diaminoheptanedioate ⇌ meso-2,6-Diaminoheptanedioate  (cytosol)
   Genes: g.1398.peg.249
   MetaNetX MNXR1432

5. diaminopimelate decarboxylase (DAPDC), EC 4.1.1.20
   meso-2,6-Diaminoheptanedioate + H+ → CO2 + L-lysine  (cytosol)
   Genes: 413999.7.250_21.peg
   MetaNetX MNXR1430

6. lysine decarboxylase (LYSDC), EC 4.1.1.18
   H+ + L-lysine → 1,5-Diaminopentane + CO2  (cytosol)
   Genes: g.1398.peg.2933
   MetaNetX MNXR3346

7. Acetyl-L,L-diaminopimelate aminotransferase (ACEDIPIT), EC 2.6.1.-
   2-Oxoglutarate + N6-Acetyl-LL-2,6-diaminoheptanedioate ⇌ N Acetyl L 2 amino 6 oxopimelate + L-glutamate  (cytosol)
   Genes: 413999.7.1141.peg or 413999.7.1411.peg
   MetaNetX MNXR36038

8. 5-aminopentanoate:2-oxoglutarate aminotransferase (APTNAT), EC 2.6.1.48
   5-Aminopentanoate + 2-Oxoglutarate ⇌ L-glutamate + 5-Oxopentanoate  (cytosol)
   MetaNetX MNXR30727

9. Lysine biosynthesis AAA pathway 2/AcetylCoA to Lysine (ACCOALYS2)
   N2-Acetyl-L-aminoadipyl-delta-phosphate + NADPH → N2-Acetyl-L-aminoadipate semialdehyde + NADP+ + phosphate  (cytosol)
   Genes: g.1398.peg.2288
   MetaNetX MNXR22677

10. N-acetyl-L,L-diaminopimelate deacetylase irreversible (DAPDAi)
   H2O + N6-Acetyl-LL-2,6-diaminoheptanedioate → LL-2,6-Diaminoheptanedioate + Acetate  (cytosol)
   Genes: 413999.7.1883_17.peg